One subsystem of AGORA2 Escherichia coli DEC8A, a genome-scale metabolic model of Escherichia coli DEC8A, version 2.01: 19 reactions and 33 genes.

- 3,4-Dihydroxymandelaldehyde + proton + Nicotinamide adenine dinucleotide - reduced <=> 3,4-Dihydroxyphenylethyleneglycol + Nicotinamide adenine dinucleotide in the cytosol. 3, 4-Dihydroxyphenylethyleneglycol:NAD+ Oxidoreductase (EC 1.1.1.1), encoded by WP_001345322.1 or ECDEC8A_RS07055 or ECDEC8A_RS23485 or ECDEC8A_RS17685 or WP_001345756.1 or WP_000737339.1 or ECDEC8A_RS03390 or ECDEC8A_RS19050. Rhea 31150; KEGG R04880; MetaNetX MNXR94833.
- 3-Hydroxyphenylacetate + proton + Nicotinamide adenine dinucleotide - reduced + O2 => (3,4-dihydroxyphenyl)acetate + Water + Nicotinamide adenine dinucleotide in the cytosol. 3-Hydroxyphenylacetate,NADH:oxygen oxidoreductase (3-hydroxylating) (EC 1.14.13.3), encoded by ECDEC8A_RS03115. MetaNetX MNXR15304.
- (3,4-dihydroxyphenyl)acetate + O2 => 5-Carboxymethyl-2-hydroxymuconate semialdehyde + proton in the cytosol. 3,4-dihydroxyphenylacetate 2,3-dioxygenase (EC 1.13.11.15), encoded by (WP_000516983.1 or ECDEC8A_RS03085) or (ECDEC8A_RS03085 or WP_000516983.1). MetaNetX MNXR56777.
- 5-Carboxymethyl-2-hydroxymuconate semialdehyde + Water + Nicotinamide adenine dinucleotide => 5-Carboxymethyl-2-hydroxymuconate + 2 proton + Nicotinamide adenine dinucleotide - reduced in the cytosol. 4 carboxy 2 hydroxymuconate 6 semialdehyde dehydrogenase (EC 1.1.1.312), encoded by ECDEC8A_RS03080 or WP_032187302.1. MetaNetX MNXR56603.
- 5-Carboxymethyl-2-hydroxymuconate <=> 5-Carboxy-2-oxohept-3-enedioate in the cytosol. 5 carboxymethyl 2 hydroxymuconate delta isomerase (EC 5.3.3.10), encoded by ECDEC8A_RS03090. MetaNetX MNXR81415.
- 5-Carboxy-2-oxohept-3-enedioate + proton => 2-Hydroxyhepta-2-4-dienedioate + Carbon dioxide in the cytosol. 5 carboxy 2 oxohept 3 enedioate decarboxylation (EC 4.1.1.68), encoded by ECDEC8A_RS03075. MetaNetX MNXR85217.
- 2-Hydroxyhepta-2-4-dienedioate <=> 2-Oxohept-3-ene-1,7-dioate in the cytosol. 2-hydroxyhepta-2,4-diene-1,7-dioate isomerase (EC 4.1.1.68), encoded by WP_000679071.1 or ECDEC8A_RS03075. MetaNetX MNXR85184.
- 2-Oxohept-3-ene-1,7-dioate + Water => 2,4-Dihydroxyhept-2-enedioate in the cytosol. 2-oxo-hept-3-ene-1,7-dioate hydratase (EC 4.2.1.-), encoded by ECDEC8A_RS03095 or WP_000459750.1. MetaNetX MNXR83522.
- 2,4-Dihydroxyhept-2-enedioate => Pyruvate + Succinic semialdehyde in the cytosol. 2,4-dihydroxyhept-2-ene-1,7-dioic acid aldolase (EC 4.1.2.52), encoded by ECDEC8A_RS03100. MetaNetX MNXR59271.
- L-Arogenate + Nicotinamide adenine dinucleotide <=> Carbon dioxide + Nicotinamide adenine dinucleotide - reduced + L-tyrosine in the cytosol. Arogenate dehydrogenase (NAD+) (EC 1.3.1.43), encoded by 868170.3.5472_10_23.peg. MetaNetX MNXR7251.
- S-Adenosyl-L-methionine + Nicotinamide adenine dinucleotide phosphate - reduced + L-tyrosine <=> 5-Deoxyadenosine + proton + Iminoglycine + L-methionine + Nicotinamide adenine dinucleotide phosphate + p-Cresol in the cytosol. 2-iminoacetate synthase, encoded by 868170.3.4680.peg or 868170.3.4681.peg.
- 2-Oxoglutarate + L-tyrosine <=> 3-(4-hydroxyphenyl)pyruvate + L-glutamate in the cytosol. Tyrosine Transaminase (EC 2.6.1.1, 2.6.1.5, 2.6.1.57, 2.6.1.9), encoded by 868170.3.1106_21.peg or 868170.3.1771_21.peg or 868170.3.2505_20.peg or 868170.3.4763_16.peg or 868170.3.5077_21.peg. KEGG R00734; MetaNetX MNXR105000.
- 2 3-(4-hydroxyphenyl)pyruvate + O2 => 2 4-hydroxyphenylacetate + 2 Carbon dioxide in the cytosol. 4-Hydroxyphenylpyruvate:oxygen oxidoreductase (decarboxylating), encoded by WP_000815379.1.
- 4-hydroxyphenylacetate + proton + Nicotinamide adenine dinucleotide - reduced + O2 => (3,4-dihydroxyphenyl)acetate + Water + Nicotinamide adenine dinucleotide in the cytosol. 4-hydroxyphenylacetate,nadh[c]:oxygen oxidoreductase (3-hydroxylating) (EC 1.14.13.3), encoded by ECDEC8A_RS03115. MetaNetX MNXR72011.
- Maleylpyruvate <=> 3-Fumarylpyruvate in the cytosol. 3-Maleylpyruvate cis-trans-isomerase, encoded by WP_000861334.1 or WP_000969356.1.
- Nicotinamide adenine dinucleotide + Prephenate => 3-(4-hydroxyphenyl)pyruvate + Carbon dioxide + Nicotinamide adenine dinucleotide - reduced in the cytosol. prephenate dehydrogenase (EC 1.3.1.12), encoded by 868170.3.5472_10_23.peg. MetaNetX MNXR4402.
- Nicotinamide adenine dinucleotide phosphate + Prephenate => 3-(4-hydroxyphenyl)pyruvate + Carbon dioxide + Nicotinamide adenine dinucleotide phosphate - reduced in the cytosol. PrephenateNADP+ oxidoreductase(decarboxylating) (EC 1.3.1.13), encoded by ECDEC8A_RS01610. MetaNetX MNXR4403.
- ATP + proton + Protein tyrosine <=> Protein Tyrosine Phosphate + ADP in the cytosol. ATP:[protein]-L-tyrosine O-phosphotransferase (receptor-type), encoded by WP_001222703.1.
- Water + O2 + Tyramine => (4-hydroxyphenyl)acetaldehyde + Hydrogen peroxide + Ammonium in the cytosol. Tyramine:Oxygen Oxidoreductase (Deaminating) (Flavin-Containing) (Cytosol) (EC 1.4.3.21, 1.4.3.4, 1.4.9.2, 1.4.99.4), encoded by ECDEC8A_RS18095. KEGG R02382; MetaNetX MNXR104996.

Genes: 868170.3.4680.peg, 868170.3.4681.peg, WP_001345322.1, ECDEC8A_RS07055, ECDEC8A_RS23485, ECDEC8A_RS17685, WP_001345756.1, WP_000737339.1, ECDEC8A_RS03390, ECDEC8A_RS19050, WP_000815379.1, ECDEC8A_RS03115, ECDEC8A_RS03080, WP_032187302.1, ECDEC8A_RS03075, ECDEC8A_RS03090, ECDEC8A_RS03100, WP_000516983.1, ECDEC8A_RS03085, WP_000679071.1, 868170.3.5472_10_23.peg, WP_000861334.1, WP_000969356.1, ECDEC8A_RS03095, WP_000459750.1, ECDEC8A_RS01610, WP_001222703.1, ECDEC8A_RS18095, 868170.3.1106_21.peg, 868170.3.1771_21.peg, 868170.3.2505_20.peg, 868170.3.4763_16.peg, 868170.3.5077_21.peg

Subsystem: Tyrosine metabolism